One subsystem of iYLI647 (yanglu12/FBA_Analysis), a genome-scale metabolic model of Yarrowia lipolytica CLIB122: 55 reactions and 37 genes.

- H2O + NAD+ + Phenylacetaldehyde → 2 H + Nicotinamide adenine dinucleotide reduced + Phenylacetic_acid in the cytoplasm. aldehyde dehydrogenase phenylacetaldehyde NAD, encoded by (YALI0D07942g) or (YALI0F04444g).
- H2O + NAD+ + Indole 3 acetaldehyde → 2 H + Nicotinamide adenine dinucleotide reduced + Indole 3 acetate in the mitochondrion. aldehyde dehydrogenase indole 3 acetaldehyde NAD mitochondrial (EC 1.2.1.3), encoded by YALI0C03025g.
- H2O + NADP+ + Indole 3 acetaldehyde → 2 H + Nicotinamide adenine dinucleotide phosphate reduced + Indole 3 acetate in the mitochondrion. aldehyde dehydrogenase indole 3 acetaldehyde NADP mitochondrial (EC 1.2.1.5), encoded by YALI0B01298g and YALI0C03025g and YALI0E00264g and YALI0F23793g.
- H2O + NAD+ + Acetaldehyde → 2 H + Nicotinamide adenine dinucleotide reduced + Acetate in the mitochondrion. aldehyde dehydrogenase acetylaldehyde NAD mitochondrial (EC 1.2.1.3, 1.2.1.5), encoded by YALI0C03025g.
- H2O + NAD+ + Acetaldehyde → 2 H + Nicotinamide adenine dinucleotide reduced + Acetate in the cytoplasm. aldehyde dehydrogenase acetaldehyde NADP (EC 1.2.1.-, 1.2.1.4, 1.2.1.5), encoded by YALI0C03025g.
- H2O + NADP+ + Acetaldehyde → 2 H + Nicotinamide adenine dinucleotide phosphate reduced + Acetate in the mitochondrion. aldehyde dehydrogenase acetylaldehyde NADP mitochondrial (EC 1.2.1.-, 1.2.1.4, 1.2.1.5), encoded by YALI0C03025g.
- H2O + 2_Phenylacetamide → Phenylacetic_acid + Ammonium in the cytoplasm. amidase (EC 3.5.1.11, 3.5.1.4), encoded by YALI0E11847g.
- H2O + Indole 3 acetamide → Indole 3 acetate + Ammonium in the cytoplasm. amidase (EC 3.5.1.4), encoded by YALI0E11847g.
- 2 Hydrogen_peroxide → O2 + 2 H2O in the peroxisome. catalase A peroxisomal (EC 1.11.1.21, 1.11.1.6), encoded by YALI0F30987g.
- H2O + Phosphoenolpyruvate + D Erythrose 4 phosphate → 2 Dehydro 3 deoxy D arabino heptonate 7 phosphate + Phosphate in the mitochondrion. 2 deoxy D arabino heptulosonate 7 phosphate synthetase mitochondrial (EC 2.5.1.54), encoded by YALI0B20020g.
- Acetyl_CoA + Spermine → H + Coenzyme_A + N1_Acetylspermine in the cytoplasm. diamine transaminase (EC 2.3.1.57), no gene assigned.
- H2O + O2 + N1_Acetylspermine → Hydrogen_peroxide + N1_Acetylspermidine + 3_Aminopropanal in the cytoplasm. poylamine oxidase (EC 1.5.3.16), no gene assigned.
- H2O + O2 + N1_Acetylspermidine → N_Acetylputrescine + Hydrogen_peroxide + 3_Aminopropanal in the cytoplasm. polyamine oxidase, no gene assigned.
- 2 Hydrogen_peroxide → 2 H2O + O2 in the cytoplasm. catalase (EC 1.11.1.21, 1.11.1.6), encoded by YALI0E34265g and YALI0E34749g and YALI0F30987g.
- H + Indolepyruvate ⇌ CO2 + Indole 3 acetaldehyde in the cytoplasm. Indole 3 pyruvate decarboxylase (EC 4.1.1.43, 4.1.1.74), encoded by YALI0D06930g.
- H2O + NADP+ + Indole 3 acetaldehyde → 2 H + Nicotinamide adenine dinucleotide phosphate reduced + Indole 3 acetate in the cytoplasm. aldehyde dehydrogenase indole 3 acetaldehyde NADP (EC 1.2.1.5), encoded by YALI0C03025g.
- ATP + L_Phenylalanine + tRNA Phe → AMP + Diphosphate + L Phenylalanyl tRNA Phe in the cytoplasm. Phenylalanyl tRNA synthetase (EC 6.1.1.20), encoded by YALI0C18535g and YALI0D16643g and YALI0E22979g.
- ATP + L_Phenylalanine + tRNA Phe → AMP + Diphosphate + L Phenylalanyl tRNA Phe in the mitochondrion. phenylalanyl tRNA synthetase mitochondrial (EC 6.1.1.20), encoded by YALI0C18535g and YALI0D16643g and YALI0E22979g.
- H2O + Phosphoenolpyruvate + D Erythrose 4 phosphate → Phosphate + 2 Dehydro 3 deoxy D arabino heptonate 7 phosphate in the cytoplasm. 3 deoxy D arabino heptulosonate 7 phosphate synthetase (EC 2.5.1.54), encoded by (YALI0C06952g) or (YALI0B20020g).
- 2 Dehydro 3 deoxy D arabino heptonate 7 phosphate → Phosphate + 3_Dehydroquinate in the cytoplasm. 3 dehydroquinate synthase (EC 4.2.3.4), encoded by YALI0F12639g.
- 3_Dehydroquinate → H2O + 3_Dehydroshikimate in the cytoplasm. 3 dehydroquinate dehydratase irreversible (EC 4.2.1.10), encoded by YALI0F12639g.
- H + Nicotinamide adenine dinucleotide phosphate reduced + 3_Dehydroshikimate → NADP+ + Shikimate in the cytoplasm. shikimate dehydrogenase, encoded by YALI0F12639g.
- ATP + Shikimate → H + ADP + Shikimate 5 phosphate in the cytoplasm. shikimate kinase (EC 2.7.1.71), encoded by YALI0F12639g.
- Phosphoenolpyruvate + Shikimate 5 phosphate → Phosphate + 5 O 1 Carboxyvinyl 3 phosphoshikimate in the cytoplasm. 3 phosphoshikimate 1 carboxyvinyltransferase irreversible, encoded by YALI0F12639g.
- 5 O 1 Carboxyvinyl 3 phosphoshikimate → Phosphate + chorismate in the cytoplasm. chorismate synthase (EC 4.2.3.5), encoded by YALI0D17930g.
- chorismate → Prephenate in the cytoplasm. chorismate mutase (EC 5.4.99.5), encoded by YALI0E17479g.
- NAD+ + Prephenate → 3 4 Hydroxyphenyl pyruvate + CO2 + Nicotinamide adenine dinucleotide reduced in the cytoplasm. prephenate dehydrogenase (EC 1.3.1.12), no gene assigned.
- 3 4 Hydroxyphenyl pyruvate + O2 → CO2 + Homogentisate in the cytoplasm. 4 Hydroxyphenylpyruvateoxygen oxidoreductase (EC 1.13.11.27), no gene assigned.
- O2 + Homogentisate → H + 4_Maleylacetoacetate in the cytoplasm. Homogentisateoxygen 1 2 oxidoreductase decyclizing (EC 1.13.11.5), no gene assigned.
- 4_Maleylacetoacetate → 4_Fumarylacetoacetate in the cytoplasm. maleylacetoacetate isomerase (EC 5.2.1.2), no gene assigned.
- H2O + 4_Fumarylacetoacetate → H + Fumarate + Acetoacetate in the cytoplasm. fumarylacetoacetase (EC 3.7.1.2), no gene assigned.
- 2_Oxoglutarate + L_Tyrosine ⇌ 3 4 Hydroxyphenyl pyruvate + L_Glutamate in the cytoplasm. tyrosine transaminase (EC 2.6.1.1, 2.6.1.5, 2.6.1.57), encoded by YALI0E20977g.
- 3 4 Hydroxyphenyl pyruvate + L_Glutamate → 2_Oxoglutarate + L_Tyrosine in the cytoplasm. tyrosine transaminase irreversible (EC 2.6.1.1, 2.6.1.5, 2.6.1.57), encoded by (YALI0E20977g) or (YALI0C05258g). Closed in the default model.
- 2_Oxoglutarate + L_Phenylalanine ⇌ L_Glutamate + Phenylpyruvate in the cytoplasm. phenylalanine transaminase (EC 2.6.1.1, 2.6.1.5, 2.6.1.57), encoded by YALI0C05258g.
- ATP + L_Tyrosine + tRNA Tyr → AMP + Diphosphate + L Tyrosyl tRNA Tyr in the cytoplasm. tyrosyl tRNA synthetase (EC 6.1.1.1), encoded by YALI0C15224g.
- NADP+ + Prephenate → Nicotinamide adenine dinucleotide phosphate reduced + 3 4 Hydroxyphenyl pyruvate + CO2 in the cytoplasm. prephenate dehydrogenase NADP (EC 1.3.1.13), encoded by YALI0F17644g.
- H + Prephenate → H2O + CO2 + Phenylpyruvate in the cytoplasm. prephenate dehydratase (EC 4.2.1.51, 4.2.1.91), encoded by YALI0B17336g.
- Acetyl_CoA + Spermidine → H + Coenzyme_A + N1_Acetylspermidine in the cytoplasm. Spermidine acetyltransferase (EC 2.3.1.57), no gene assigned.
- ATP + tRNA Trp + L_Tryptophan → AMP + Diphosphate + L Tryptophanyl tRNA Trp in the mitochondrion. Tryptophanyl tRNA synthetase mitochondrial (EC 6.1.1.2), encoded by YALI0B08943g and YALI0C18425g.
- 2_Oxoglutarate + L_Tyrosine ⇌ 3 4 Hydroxyphenyl pyruvate + L_Glutamate in the mitochondrion. tyrosine transaminase mitochondrial, encoded by YALI0B02178g.
- 2_Oxoglutarate + L_Tyrosine ⇌ 3 4 Hydroxyphenyl pyruvate + L_Glutamate in the peroxisome. tyrosine transaminase peroxisomal, encoded by YALI0F29337g.
- ATP + L_Tyrosine + tRNA Tyr → AMP + Diphosphate + L Tyrosyl tRNA Tyr in the mitochondrion. tyrosyl tRNA synthetase mitochondrial (EC 6.1.1.1), encoded by YALI0E29139g.
- O2 + 3_Hydroxyanthranilate → H + 2 Amino 3 carboxymuconate semialdehyde in the cytoplasm. 3 hydroxyanthranilate 3 4 dioxygenase (EC 1.13.11.6), encoded by YALI0B02852g.
- H + 2 Amino 3 carboxymuconate semialdehyde → CO2 + 2 Aminomuconate 6 semialdehyde in the cytoplasm. picolinic acid decarboxylase (EC 4.1.1.45), no gene assigned.
- H2O + NAD+ + 2 Aminomuconate 6 semialdehyde → 2 H + Nicotinamide adenine dinucleotide reduced + 2_Aminomuconate in the cytoplasm. aminomuconate semialdehyde dehydrogenase (EC 1.2.1.32), no gene assigned.
- H2O + L_Formylkynurenine → H + Formate + L_Kynurenine in the cytoplasm. N Formyl L kynurenine amidohydrolase (EC 3.5.1.9), no gene assigned.
- H2O + L_Kynurenine → H + L_Alanine + Anthranilate in the cytoplasm. kynureninase (EC 3.7.1.3), encoded by YALI0B22902g.
- 5 Phospho alpha D ribose 1 diphosphate + Anthranilate → Diphosphate + N 5 Phospho D ribosyl anthranilate in the cytoplasm. anthranilate phosphoribosyltransferase (EC 2.4.2.18), encoded by YALI0D27170g.
- N 5 Phospho D ribosyl anthranilate → 1 2 Carboxyphenylamino 1 deoxy D ribulose 5 phosphate in the cytoplasm. phosphoribosylanthranilate isomerase irreversible (EC 5.3.1.24), encoded by YALI0B07667g.
- H + 1 2 Carboxyphenylamino 1 deoxy D ribulose 5 phosphate → H2O + CO2 + C 3 Indolyl glycerol 3 phosphate in the cytoplasm. indole 3 glycerol phosphate synthase (EC 4.1.1.48), encoded by YALI0D11110g.
- L_Serine + C 3 Indolyl glycerol 3 phosphate → H2O + L_Tryptophan + Glyceraldehyde 3 phosphate in the cytoplasm. tryptophan synthase indoleglycerol phosphate (EC 4.2.1.20), encoded by YALI0F24893g.
- O2 + L_Tryptophan → L_Formylkynurenine in the cytoplasm. L Tryptophanoxygen 2 3 oxidoreductase decyclizing (EC 1.13.11.11, 1.13.11.52), encoded by YALI0F26455g.
- ATP + L_Tryptophan + tRNA Trp → AMP + Diphosphate + L Tryptophanyl tRNA Trp in the cytoplasm. Tryptophanyl tRNA synthetase (EC 6.1.1.2), encoded by YALI0B08943g and YALI0C18425g.
- H + Nicotinamide adenine dinucleotide phosphate reduced + O2 + L_Kynurenine → H2O + NADP+ + 3 Hydroxy L kynurenine in the cytoplasm. kynurenine 3 monooxygenase (EC 1.14.13.9), encoded by YALI0D09867g.
- H2O + 3 Hydroxy L kynurenine → 3_Hydroxyanthranilate + L_Alanine in the cytoplasm. 3 Hydroxy L kynurenine hydrolase (EC 3.7.1.3), encoded by YALI0B22902g.

Genes: YALI0B02852g, YALI0D07942g, YALI0F04444g, YALI0C03025g, YALI0B01298g, YALI0E00264g, YALI0F23793g, YALI0E11847g, YALI0E34265g, YALI0E34749g, YALI0F30987g, YALI0B20020g, YALI0B22902g, YALI0D06930g, YALI0D09867g, YALI0C18535g, YALI0D16643g, YALI0E22979g, YALI0D27170g, YALI0E17479g, YALI0D17930g, YALI0C06952g, YALI0F12639g, YALI0D11110g, YALI0C05258g, YALI0F17644g, YALI0B17336g, YALI0B07667g, YALI0F24893g, YALI0F26455g, YALI0B08943g, YALI0C18425g, YALI0E20977g, YALI0B02178g, YALI0F29337g, YALI0C15224g, YALI0E29139g

Subsystem: Tyrosine Tryptophan and Phenylalanine Metabolism